SRR9206014.asm1 (Gibbons-Lab/2021_microbiome_course_data): Transport, Inner Membrane (part 2 of 2)
Organism: an organism or community that the file does not name
189 reactions and 77 genes.
The model file names no subsystems; reactions are grouped by the subsystem or pathway that their identifiers have in BiGG, VMH, KEGG or MetaCyc, so a group may be only a fragment of its pathway.

107. Phosphatidate transport via ABC system (n-C14:0, periplasm)
   ATP [cytosol] + H2O [cytosol] + 1,2-ditetradecanoyl-sn-glycerol 3-phosphate [cytosol] → ADP [cytosol] + H+ [cytosol] + 1,2-ditetradecanoyl-sn-glycerol 3-phosphate [periplasm] + Phosphate [cytosol]
   Genes: k141_39_6 or k141_48_82

108. Phosphatidate transport via ABC system (n-C14:1, periplasm)
   ATP [cytosol] + H2O [cytosol] + 1,2-ditetradec-7-enoyl-sn-glycerol 3-phosphate [cytosol] → ADP [cytosol] + H+ [cytosol] + 1,2-ditetradec-7-enoyl-sn-glycerol 3-phosphate [periplasm] + Phosphate [cytosol]
   Genes: k141_39_6 or k141_48_82

109. Phosphatidate transport via ABC system (n-C16:0, periplasm)
   ATP [cytosol] + H2O [cytosol] + 1,2-dihexadecanoyl-sn-glycerol 3-phosphate [cytosol] → ADP [cytosol] + H+ [cytosol] + 1,2-dihexadecanoyl-sn-glycerol 3-phosphate [periplasm] + Phosphate [cytosol]
   Genes: k141_39_6 or k141_48_82

110. Phosphatidate transport via ABC system (n-C16:1, periplasm)
   ATP [cytosol] + H2O [cytosol] + 1,2-dihexadec-9-enoyl-sn-glycerol 3-phosphate [cytosol] → ADP [cytosol] + H+ [cytosol] + 1,2-dihexadec-9-enoyl-sn-glycerol 3-phosphate [periplasm] + Phosphate [cytosol]
   Genes: k141_39_6 or k141_48_82

111. Phosphatidate transport via ABC system (n-C18:0, periplasm)
   ATP [cytosol] + H2O [cytosol] + 1,2-dioctadecanoyl-sn-glycerol 3-phosphate [cytosol] → ADP [cytosol] + H+ [cytosol] + 1,2-dioctadecanoyl-sn-glycerol 3-phosphate [periplasm] + Phosphate [cytosol]
   Genes: k141_39_6 or k141_48_82

112. Phosphatidate transport via ABC system (n-C18:1, periplasm)
   ATP [cytosol] + H2O [cytosol] + 1,2-dioctadec-11-enoyl-sn-glycerol 3-phosphate [cytosol] → ADP [cytosol] + H+ [cytosol] + 1,2-dioctadec-11-enoyl-sn-glycerol 3-phosphate [periplasm] + Phosphate [cytosol]
   Genes: k141_39_6 or k141_48_82

113. Phosphatidylethanolamine transport via ABC system (n-C12:0, periplasm)
   ATP [cytosol] + H2O [cytosol] + Phosphatidylethanolamine (didodecanoyl, n-C12:0) [cytosol] → ADP [cytosol] + H+ [cytosol] + Phosphatidylethanolamine (didodecanoyl, n-C12:0) [periplasm] + Phosphate [cytosol]
   Genes: k141_39_6 or k141_48_82

114. Phosphatidylethanolamine transport via ABC system (n-C14:0, periplasm)
   ATP [cytosol] + H2O [cytosol] + Phosphatidylethanolamine (ditetradecanoyl, n-C14:0) [cytosol] → ADP [cytosol] + H+ [cytosol] + Phosphatidylethanolamine (ditetradecanoyl, n-C14:0) [periplasm] + Phosphate [cytosol]
   Genes: k141_39_6 or k141_48_82

115. Phosphatidylethanolamine transport via ABC system (n-C14:1, periplasm)
   ATP [cytosol] + H2O [cytosol] + Phosphatidylethanolamine (ditetradec-7-enoyl, n-C14:1) [cytosol] → ADP [cytosol] + H+ [cytosol] + Phosphatidylethanolamine (ditetradec-7-enoyl, n-C14:1) [periplasm] + Phosphate [cytosol]
   Genes: k141_39_6 or k141_48_82

116. Phosphatidylethanolamine transport via ABC system (n-C16:0, periplasm)
   ATP [cytosol] + H2O [cytosol] + Phosphatidylethanolamine (dihexadecanoyl, n-C16:0) [cytosol] → ADP [cytosol] + H+ [cytosol] + Phosphatidylethanolamine (dihexadecanoyl, n-C16:0) [periplasm] + Phosphate [cytosol]
   Genes: k141_39_6 or k141_48_82

117. Phosphatidylethanolamine transport via ABC system (n-C16:1, periplasm)
   ATP [cytosol] + H2O [cytosol] + Phosphatidylethanolamine (dihexadec-9enoyl, n-C16:1) [cytosol] → ADP [cytosol] + H+ [cytosol] + Phosphatidylethanolamine (dihexadec-9enoyl, n-C16:1) [periplasm] + Phosphate [cytosol]
   Genes: k141_39_6 or k141_48_82

118. Phosphatidylethanolamine transport via ABC system (n-C18:0, periplasm)
   ATP [cytosol] + H2O [cytosol] + Phosphatidylethanolamine (dioctadecanoyl, n-C18:0) [cytosol] → ADP [cytosol] + H+ [cytosol] + Phosphatidylethanolamine (dioctadecanoyl, n-C18:0) [periplasm] + Phosphate [cytosol]
   Genes: k141_39_6 or k141_48_82

119. Phosphatidylethanolamine transport via ABC system (n-C18:1, periplasm)
   ATP [cytosol] + H2O [cytosol] + Phosphatidylethanolamine (dioctadec-11-enoyl, n-C18:1) [cytosol] → ADP [cytosol] + H+ [cytosol] + Phosphatidylethanolamine (dioctadec-11-enoyl, n-C18:1) [periplasm] + Phosphate [cytosol]
   Genes: k141_39_6 or k141_48_82

120. Phosphatidylglycerol transport via ABC system (n-C12:0, periplasm)
   ATP [cytosol] + H2O [cytosol] + Phosphatidylglycerol (didodecanoyl, n-C12:0) [cytosol] → ADP [cytosol] + H+ [cytosol] + Phosphatidylglycerol (didodecanoyl, n-C12:0) [periplasm] + Phosphate [cytosol]
   Genes: k141_39_6 or k141_48_82

121. Phosphatidylglycerol transport via ABC system (n-C14:0, periplasm)
   ATP [cytosol] + H2O [cytosol] + Phosphatidylglycerol (ditetradecanoyl, n-C14:0) [cytosol] → ADP [cytosol] + H+ [cytosol] + Phosphatidylglycerol (ditetradecanoyl, n-C14:0) [periplasm] + Phosphate [cytosol]
   Genes: k141_39_6 or k141_48_82

122. Phosphatidylglycerol transport via ABC system (n-C14:1, periplasm)
   ATP [cytosol] + H2O [cytosol] + Phosphatidylglycerol (ditetradec-7-enoyl, n-C14:1) [cytosol] → ADP [cytosol] + H+ [cytosol] + Phosphatidylglycerol (ditetradec-7-enoyl, n-C14:1) [periplasm] + Phosphate [cytosol]
   Genes: k141_39_6 or k141_48_82

123. Phosphatidylglycerol transport via ABC system (n-C16:0, periplasm)
   ATP [cytosol] + H2O [cytosol] + Phosphatidylglycerol (dihexadecanoyl, n-C16:0) [cytosol] → ADP [cytosol] + H+ [cytosol] + Phosphatidylglycerol (dihexadecanoyl, n-C16:0) [periplasm] + Phosphate [cytosol]
   Genes: k141_39_6 or k141_48_82

124. Phosphatidylglycerol transport via ABC system (n-C16:1, periplasm)
   ATP [cytosol] + H2O [cytosol] + Phosphatidylglycerol (dihexadec-9-enoyl, n-C16:1) [cytosol] → ADP [cytosol] + H+ [cytosol] + Phosphatidylglycerol (dihexadec-9-enoyl, n-C16:1) [periplasm] + Phosphate [cytosol]
   Genes: k141_39_6 or k141_48_82

125. Phosphatidylglycerol transport via ABC system (n-C18:0, periplasm)
   ATP [cytosol] + H2O [cytosol] + Phosphatidylglycerol (dioctadecanoyl, n-C18:0) [cytosol] → ADP [cytosol] + H+ [cytosol] + Phosphatidylglycerol (dioctadecanoyl, n-C18:0) [periplasm] + Phosphate [cytosol]
   Genes: k141_39_6 or k141_48_82

126. Phosphatidylglycerol transport via ABC system (n-C18:1, periplasm)
   ATP [cytosol] + H2O [cytosol] + Phosphatidylglycerol (dioctadec-11-enoyl, n-C18:1) [cytosol] → ADP [cytosol] + H+ [cytosol] + Phosphatidylglycerol (dioctadec-11-enoyl, n-C18:1) [periplasm] + Phosphate [cytosol]
   Genes: k141_39_6 or k141_48_82

127. Phosphatidylglycerophosphate transport via ABC system (n-C12:0, periplasm)
   ATP [cytosol] + H2O [cytosol] + Phosphatidylglycerophosphate (didodecanoyl, n-C12:0) [cytosol] → ADP [cytosol] + H+ [cytosol] + Phosphatidylglycerophosphate (didodecanoyl, n-C12:0) [periplasm] + Phosphate [cytosol]
   Genes: k141_39_6 or k141_48_82

128. Phosphatidylglycerophosphate transport via ABC system (n-C14:0, periplasm)
   ATP [cytosol] + H2O [cytosol] + Phosphatidylglycerophosphate (ditetradecanoyl, n-C14:0) [cytosol] → ADP [cytosol] + H+ [cytosol] + Phosphatidylglycerophosphate (ditetradecanoyl, n-C14:0) [periplasm] + Phosphate [cytosol]
   Genes: k141_39_6 or k141_48_82

129. Phosphatidylglycerophosphate transport via ABC system (n-C14:1, periplasm)
   ATP [cytosol] + H2O [cytosol] + Phosphatidylglycerophosphate (ditetradec-7-enoyl, n-C14:1) [cytosol] → ADP [cytosol] + H+ [cytosol] + Phosphatidylglycerophosphate (ditetradec-7-enoyl, n-C14:1) [periplasm] + Phosphate [cytosol]
   Genes: k141_39_6 or k141_48_82

130. Phosphatidylglycerophosphate transport via ABC system (n-C16:0, periplasm)
   ATP [cytosol] + H2O [cytosol] + Phosphatidylglycerophosphate (dihexadecanoyl, n-C16:0) [cytosol] → ADP [cytosol] + H+ [cytosol] + Phosphatidylglycerophosphate (dihexadecanoyl, n-C16:0) [periplasm] + Phosphate [cytosol]
   Genes: k141_39_6 or k141_48_82

131. Phosphatidylglycerophosphate transport via ABC system (n-C16:1, periplasm)
   ATP [cytosol] + H2O [cytosol] + Phosphatidylglycerophosphate (dihexadec-9-enoyl, n-C16:1) [cytosol] → ADP [cytosol] + H+ [cytosol] + Phosphatidylglycerophosphate (dihexadec-9-enoyl, n-C16:1) [periplasm] + Phosphate [cytosol]
   Genes: k141_39_6 or k141_48_82

132. Phosphatidylglycerophosphate transport via ABC system (n-C18:0, periplasm)
   ATP [cytosol] + H2O [cytosol] + Phosphatidylglycerophosphate (dioctadecanoyl, n-C18:0) [cytosol] → ADP [cytosol] + H+ [cytosol] + Phosphatidylglycerophosphate (dioctadecanoyl, n-C18:0) [periplasm] + Phosphate [cytosol]
   Genes: k141_39_6 or k141_48_82

133. Phosphatidylglycerophosphate transport via ABC system (n-C18:1, periplasm)
   ATP [cytosol] + H2O [cytosol] + Phosphatidylglycerophosphate (dioctadec-11-enoyl, n-C18:1) [cytosol] → ADP [cytosol] + H+ [cytosol] + Phosphatidylglycerophosphate (dioctadec-11-enoyl, n-C18:1) [periplasm] + Phosphate [cytosol]
   Genes: k141_39_6 or k141_48_82

134. Phosphate transport in via three Na+ symporter (periplasm)
   3 Sodium [periplasm] + Phosphate [periplasm] → 3 Sodium [cytosol] + Phosphate [cytosol]
   Genes: k141_53_18

135. Inorganic diphosphatase (one proton translocation) (periplasm), EC 3.6.1.1
   H2O [cytosol] + Diphosphate [cytosol] → H+ [periplasm] + 2 Phosphate [cytosol]
   Genes: k141_23_395

136. L-Prolinylglycine (Pro-Gly) transport via ABC system (periplasm)
   ATP [cytosol] + H2O [cytosol] + L-Prolinylglycine [periplasm] → ADP [cytosol] + H+ [cytosol] + Phosphate [cytosol] + L-Prolinylglycine [cytosol]
   Genes: k141_42_288

137. L-proline transport via ABC system (periplasm)
   ATP [cytosol] + H2O [cytosol] + L-Proline [periplasm] → ADP [cytosol] + H+ [cytosol] + Phosphate [cytosol] + L-Proline [cytosol]
   Genes: k141_23_134 or k141_36_92 or k141_48_274 or (k141_48_273 and k141_48_274) or (k141_48_272 and k141_48_273 and k141_48_274)

138. Putrescine transport via ABC system (periplasm), EC 3.6.3.31
   ATP [cytosol] + H2O [cytosol] + Putrescine [periplasm] → ADP [cytosol] + H+ [cytosol] + Phosphate [cytosol] + Putrescine [cytosol]
   Genes: k141_14_30 or k141_42_12 or (k141_42_12 and k141_42_13) or (k141_42_12 and k141_42_14) or (k141_42_14 and k141_52_352) or (k141_23_415 and k141_42_13 and k141_42_14) or (k141_42_12 and k141_42_13 and k141_42_14) or (k141_42_13 and k141_42_14 and k141_52_352)

139. Putrescine transport in via proton symport
   H+ [periplasm] + Putrescine [periplasm] → H+ [cytosol] + Putrescine [cytosol]
   Genes: k141_23_29

140. P methyltoluene passive diffusion
   P-methyltoluene [periplasm] → P-methyltoluene [cytosol]

141. D-ribose transport via ABC system (periplasm), EC 3.6.3.17
   ATP [cytosol] + H2O [cytosol] + D-Ribose [periplasm] → ADP [cytosol] + H+ [cytosol] + Phosphate [cytosol] + D-Ribose [cytosol]
   Genes: k141_26_94 or k141_42_102 or (k141_42_102 and k141_48_276)

142. Salmochelin S4 transport via ABC system periplasm
   ATP [cytosol] + H2O [cytosol] + Salmochelin-S4 [cytosol] → ADP [cytosol] + H+ [cytosol] + Phosphate [cytosol] + Salmochelin-S4 [periplasm]
   Genes: k141_48_81 or k141_48_82

143. Sulfite transport via ABC system (periplasm)
   ATP [cytosol] + H2O [cytosol] + Sulfite [periplasm] → ADP [cytosol] + H+ [cytosol] + Phosphate [cytosol] + Sulfite [cytosol]
   Genes: k141_29_110

144. Sulfate transport via sodium symport
   Sodium [periplasm] + Sulfate [periplasm] → Sodium [cytosol] + Sulfate [cytosol]
   Genes: k141_52_313

145. D-tartrate transport via proton symport (3 H) (periplasm)
   3 H+ [periplasm] + D-tartrate [periplasm] → 3 H+ [cytosol] + D-tartrate [cytosol]
   Genes: k141_11_86

146. Thymidine transport in via proton symport (periplasm)
   H+ [periplasm] + Thymidine [periplasm] → H+ [cytosol] + Thymidine [cytosol]
   Genes: k141_36_81

147. L-threonine transport via ABC system (periplasm)
   ATP [cytosol] + H2O [cytosol] + L-Threonine [periplasm] → ADP [cytosol] + H+ [cytosol] + Phosphate [cytosol] + L-Threonine [cytosol]
   Genes: k141_29_108 or (k141_29_108 and k141_42_102) or (k141_29_108 and k141_4_3)

148. Trinitrotoluene transport via diffusion  periplasm to cytosol  irreversible
   2 4 6 Trinitrotoluene [periplasm] → 2 4 6 Trinitrotoluene [cytosol]

149. Toluene transport via diffusion
   Toluene [periplasm] → Toluene [cytosol]

150. Trehalose transport via PEP:Pyr PTS (periplasm), EC 2.7.1.69
   Phosphoenolpyruvate [cytosol] + Trehalose [periplasm] → Pyruvate [cytosol] + Alpha,alpha'-Trehalose 6-phosphate [cytosol]
   Genes: k141_42_183

151. Tetracycline transport
   H+ [periplasm] + Tetracycline [periplasm] → H+ [cytosol] + Tetracycline [cytosol]

152. Uric acid transporter
   H+ [periplasm] + Urate [periplasm] → H+ [cytosol] + Urate [cytosol]
   Genes: k141_26_236

153. Urea transport via facilitate diffusion (periplasm)
   Urea [periplasm] ⇌ Urea [cytosol]

154. Uridine transport in via proton symport (periplasm)
   H+ [periplasm] + Uridine [periplasm] → H+ [cytosol] + Uridine [cytosol]
   Genes: k141_36_81

155. L-valine transport via ABC system (periplasm)
   ATP [cytosol] + H2O [cytosol] + L-Valine [periplasm] → ADP [cytosol] + H+ [cytosol] + Phosphate [cytosol] + L-Valine [cytosol]
   Genes: k141_23_134 or k141_29_108 or (k141_29_108 and k141_42_102) or (k141_29_108 and k141_4_3) or (k141_29_108 and k141_54_6)

156. Xanthine transport in via proton symport (periplasm)
   H+ [periplasm] + Xanthine [periplasm] → H+ [cytosol] + Xanthine [cytosol]
   Genes: k141_26_236 or k141_42_512

157. Xanthosine transport via proton symport (periplasm)
   H+ [periplasm] + Xanthosine [periplasm] → H+ [cytosol] + Xanthosine [cytosol]
   Genes: k141_36_81

158. D-xylose transport in via proton symport (periplasm)
   H+ [periplasm] + D-Xylose [periplasm] → H+ [cytosol] + D-Xylose [cytosol]
   Genes: k141_28_7 or k141_28_86 or k141_42_405

159. Zinc transport out via antiport (periplasm)
   H+ [periplasm] + Potassium [periplasm] + Zinc [cytosol] → H+ [cytosol] + Potassium [cytosol] + Zinc [periplasm]
   Genes: k141_42_477 or (k141_26_252 and k141_26_254) or (k141_42_477 and k141_50_33) or (k141_26_252 and k141_26_254 and k141_50_33)

160. 4-hydroxybenzoate transport out via antiporter
   4-Hydroxybenzoate [cytosol] + H+ [periplasm] → 4-Hydroxybenzoate [periplasm] + H+ [cytosol]

161. UHBZ1t LPAREN pp RPAREN
   4-Hydroxybenzoate [periplasm] + H+ [periplasm] → 4-Hydroxybenzoate [cytosol] + H+ [cytosol]
   Genes: k141_17_115

162. Autoinducer-2 ABC transporter
   ATP [cytosol] + H2O [cytosol] + (2R,4S)-2-methyl-2,3,3,4-tetrahydroxytetrahydrofuran [periplasm] → ADP [cytosol] + H+ [cytosol] + (2R,4S)-2-methyl-2,3,3,4-tetrahydroxytetrahydrofuran [cytosol] + Phosphate [cytosol]
   Genes: k141_42_102

163. Quorum signal AI-2 exporter
   (2R,4S)-2-methyl-2,3,3,4-tetrahydroxytetrahydrofuran [cytosol] → (2R,4S)-2-methyl-2,3,3,4-tetrahydroxytetrahydrofuran [periplasm]

164. L-arginine transport via ABC system (periplasm), EC 3.6.3.21
   L-Arginine [periplasm] + ATP [cytosol] + H2O [cytosol] → ADP [cytosol] + L-Arginine [cytosol] + H+ [cytosol] + Phosphate [cytosol]
   Genes: k141_16_11 or k141_23_134 or k141_29_110 or k141_9_29

165. L-arginine transport out via proton antiport (cytoplasm to periplasm)
   L-Arginine [cytosol] + H+ [periplasm] → L-Arginine [periplasm] + H+ [cytosol]

166. Chromate transport via ABC system (periplasm)
   ATP [cytosol] + Chromate [periplasm] + H2O [cytosol] → ADP [cytosol] + Chromate [cytosol] + H+ [cytosol] + Phosphate [cytosol]
   Genes: k141_29_110

167. Chromate transport out via proton antiport (cytoplasm to periplasm)
   Chromate [cytosol] + H+ [periplasm] → Chromate [periplasm] + H+ [cytosol]
   Genes: k141_48_260

168. L-cysteine export via ABC system (cytoplasm to periplasm), EC 3.6.3.21
   ATP [cytosol] + L-Cysteine [cytosol] + H2O [cytosol] → ADP [cytosol] + L-Cysteine [periplasm] + H+ [cytosol] + Phosphate [cytosol]
   Genes: k141_39_6 or (k141_42_288 and k141_42_544) or (k141_42_288 and k141_48_82)

169. L-cysteine uptake via ABC system (periplasm), EC 3.6.3.21
   ATP [cytosol] + L-Cysteine [periplasm] + H2O [cytosol] → ADP [cytosol] + L-Cysteine [cytosol] + H+ [cytosol] + Phosphate [cytosol]
   Genes: k141_16_11 or k141_29_110

170. D-arabinose transport via proton symport (periplasm)
   D Arabinose [periplasm] + H+ [periplasm] → D Arabinose [cytosol] + H+ [cytosol]
   Genes: k141_28_7

171. D-arabinose transport via proton antiport (periplasm)
   D Arabinose [cytosol] + H+ [periplasm] → D Arabinose [periplasm] + H+ [cytosol]

172. Iron (II) transport via ABC system (GTP) (periplasm)
   Fe2+ [periplasm] + GTP [cytosol] + H2O [cytosol] → Fe2+ [cytosol] + GDP [cytosol] + H+ [cytosol] + Phosphate [cytosol]
   Genes: k141_52_226

173. Iron(II) transport out via antiport (periplasm)
   Fe2+ [cytosol] + H+ [periplasm] + Potassium [periplasm] → Fe2+ [periplasm] + H+ [cytosol] + Potassium [cytosol]
   Genes: k141_42_477 or (k141_26_252 and k141_26_254) or (k141_42_477 and k141_50_33) or (k141_26_252 and k141_26_254 and k141_50_33)

174. Glycine betaine transport via ABC system (periplasm)
   ATP [cytosol] + Glycine betaine [periplasm] + H2O [cytosol] → ADP [cytosol] + Glycine betaine [cytosol] + H+ [cytosol] + Phosphate [cytosol]
   Genes: k141_48_274 or (k141_48_273 and k141_48_274) or (k141_48_272 and k141_48_273 and k141_48_274)

175. Glycine betaine transport via proton antiport (periplasm)
   Glycine betaine [cytosol] + H+ [periplasm] → Glycine betaine [periplasm] + H+ [cytosol]

176. Glycine transport in via sodium symport (periplasm)
   Glycine [periplasm] + Sodium [periplasm] → Glycine [cytosol] + Sodium [cytosol]
   Genes: k141_26_239

177. Glycine transport via facillitated diffusion
   Glycine [cytosol] ⇌ Glycine [periplasm]

178. Glutathione export via ABC system (cytoplasm to periplasm)
   ATP [cytosol] + Reduced glutathione [cytosol] + H2O [cytosol] → ADP [cytosol] + Reduced glutathione [periplasm] + H+ [cytosol] + Phosphate [cytosol]
   Genes: k141_39_6 or k141_48_82 or (k141_42_288 and k141_42_544) or (k141_42_288 and k141_48_82)

179. Reduced glutathione via ABC system (periplasm)
   ATP [cytosol] + Reduced glutathione [periplasm] + H2O [cytosol] → ADP [cytosol] + Reduced glutathione [cytosol] + H+ [cytosol] + Phosphate [cytosol]
   Genes: k141_48_195

180. L-lysine transport via ABC system (periplasm), EC 3.6.3.21
   ATP [cytosol] + H2O [cytosol] + L-Lysine [periplasm] → ADP [cytosol] + H+ [cytosol] + L-Lysine [cytosol] + Phosphate [cytosol]
   Genes: k141_16_11 or k141_23_134 or k141_23_415 or k141_29_110

181. L-lysine transport out via proton antiport (cytoplasm to periplasm)
   H+ [periplasm] + L-Lysine [cytosol] → H+ [cytosol] + L-Lysine [periplasm]
   Genes: k141_17_25

182. Manganese transport in via permease (no H+)
   Manganese [cytosol] → Manganese [periplasm]
   Genes: k141_32_77

183. Manganese (Mn+2) transport in via proton symport (periplasm)
   H+ [periplasm] + Manganese [periplasm] → H+ [cytosol] + Manganese [cytosol]
   Genes: k141_42_168 or (k141_4_3 and k141_51_96)

184. Protoheme transport via ABC system  periplasm to cytosol
   ATP [cytosol] + H2O [cytosol] + Protoheme [periplasm] → ADP [cytosol] + H+ [cytosol] + Protoheme [cytosol] + Phosphate [cytosol]
   Genes: k141_16_61 and k141_38_4

185. Protoheme transport via ABC system (periplasm), EC 3.6.3.41
   ATP [cytosol] + H2O [cytosol] + Protoheme [cytosol] → ADP [cytosol] + H+ [cytosol] + Protoheme [periplasm] + Phosphate [cytosol]
   Genes: k141_52_352

186. Spermidine transport via ABC system (periplasm), EC 3.6.3.31
   ATP [cytosol] + H2O [cytosol] + Spermidine [periplasm] → ADP [cytosol] + H+ [cytosol] + Phosphate [cytosol] + Spermidine [cytosol]
   Genes: k141_42_12 or (k141_42_12 and k141_42_13) or (k141_42_12 and k141_42_14) or (k141_42_12 and k141_42_13 and k141_42_14)

187. Spermidine transport out via proton antiport (periplasm)
   H+ [periplasm] + Spermidine [cytosol] → H+ [cytosol] + Spermidine [periplasm]

188. Uracil transport in via proton symport (periplasm)
   H+ [periplasm] + Uracil [periplasm] → H+ [cytosol] + Uracil [cytosol]
   Genes: k141_26_236 or k141_42_512

189. Uracil export via facillitated diffusion (periplasm)
   Uracil [cytosol] → Uracil [periplasm]